Pathway: Purine metabolism - Treponema pallidum subsp. pallidum DAL-1
KEGG pathway tpu00230
Organism: Treponema pallidum subsp. pallidum DAL-1 (Prokaryotes > Bacteria > Spirochaetota > Treponema)
Projected from a reference pathway through KEGG orthologs, so not all of it need apply to this organism.
Class: Metabolism > Nucleotide metabolism

[Deoxyribonucleotide biosynthesis, ADP/GDP/CDP/UDP => dATP/dGTP/dCTP/dUTP (module M00053, complete in this genome)]
(1) ADP => dADP. dADP + Thioredoxin disulfide + H2O <=> Thioredoxin + ADP (R02017, EC 1.17.4.1). Catalysed by ribonucleoside-diphosphate reductase alpha chain: nrdA (TPADAL_1008); ribonucleoside-diphosphate reductase beta chain: nrdB (TPADAL_0053).
(2) dADP <=> dATP. ATP + dADP <=> ADP + dATP (R01137, EC 2.7.4.6). Catalysed by nucleoside-diphosphate kinase: ndk (TPADAL_1010).
(3) New starting compound: GDP => dGDP. dGDP + Thioredoxin disulfide + H2O <=> GDP + Thioredoxin (R02019, EC 1.17.4.1). Catalysed by ribonucleoside-diphosphate reductase alpha chain: nrdA; ribonucleoside-diphosphate reductase beta chain: nrdB.
(4) dGDP <=> dGTP. ATP + dGDP <=> ADP + dGTP (R01857, EC 2.7.4.6). Catalysed by nucleoside-diphosphate kinase: ndk.
(5) New starting compound: CDP => dCDP. dCDP + Thioredoxin disulfide + H2O <=> Thioredoxin + CDP (R02024, EC 1.17.4.1). Catalysed by ribonucleoside-diphosphate reductase alpha chain: nrdA; ribonucleoside-diphosphate reductase beta chain: nrdB.
(6) dCDP => dCTP. ATP + dCDP <=> ADP + dCTP (R02326, EC 2.7.4.6). Catalysed by nucleoside-diphosphate kinase: ndk.
(7) New starting compound: UDP => dUDP. dUDP + Thioredoxin disulfide + H2O <=> Thioredoxin + UDP (R02018, EC 1.17.4.1). Catalysed by ribonucleoside-diphosphate reductase alpha chain: nrdA; ribonucleoside-diphosphate reductase beta chain: nrdB.
(8) dUDP => dUTP. ATP + dUDP <=> ADP + dUTP (R02331, EC 2.7.4.6). Catalysed by nucleoside-diphosphate kinase: ndk.

[Guanine ribonucleotide degradation, GMP => Urate (module M00959, partly present)]
(1) GMP => Guanosine. GMP + H2O <=> Guanosine + Orthophosphate (R01227, EC 3.1.3.5). Catalysed by 5'/3'-nucleotidase: surE (TPADAL_0419); 5'-nucleotidase / UDP-sugar diphosphatase: ushA (TPADAL_0104).
(2) Guanosine <=> Guanine. Guanosine + Orthophosphate <=> Guanine + alpha-D-Ribose 1-phosphate (R02147, EC 2.4.2.1). Catalysed by purine-nucleoside phosphorylase: deoD (TPADAL_0734).
(3) Guanine => Xanthine. Reaction R01676. No gene is listed for this step.
(4) Xanthine => Urate. Xanthine + NAD+ + H2O <=> Urate + NADH + H+ (R02103, EC 1.17.1.4). Catalysed by xanthine dehydrogenase large subunit: coxL (TPADAL_0079).

[Adenine ribonucleotide biosynthesis, IMP => ADP,ATP (module M00049, partly present)]
(1) IMP => N6-(1,2-Dicarboxyethyl)-AMP. Reaction R01135. No gene is listed for this step.
(2) N6-(1,2-Dicarboxyethyl)-AMP => AMP. Reaction R01083. No gene is listed for this step.
(3) AMP <=> ADP. ATP + AMP <=> 2 ADP (R00127, EC 2.7.4.3). Catalysed by adenylate kinase: adk (TPADAL_0595).
(4) ADP <=> ATP. ATP + NDP <=> ADP + Nucleoside triphosphate (R00331, EC 2.7.4.6). Catalysed by nucleoside-diphosphate kinase: ndk.

[Further reactions]
* IMP => Inosine. IMP + H2O <=> Inosine + Orthophosphate (R01126, EC 3.1.3.5). Catalysed by 5'/3'-nucleotidase: surE; 5'-nucleotidase / UDP-sugar diphosphatase: ushA.
* AMP => Adenosine. AMP + H2O <=> Adenosine + Orthophosphate (R00183, EC 3.1.3.5). Catalysed by 5'/3'-nucleotidase: surE; 5'-nucleotidase / UDP-sugar diphosphatase: ushA.
* Inosine <=> Hypoxanthine. Inosine + Orthophosphate <=> Hypoxanthine + alpha-D-Ribose 1-phosphate (R01863, EC 2.4.2.1). Catalysed by purine-nucleoside phosphorylase: deoD.
* Hypoxanthine => Xanthine. Hypoxanthine + NAD+ + H2O <=> Xanthine + NADH + H+ (R01768, EC 1.17.1.4). Catalysed by xanthine dehydrogenase large subunit: coxL.
* GDP <=> GTP. ATP + GDP <=> ADP + GTP (R00330, EC 2.7.4.6). Catalysed by nucleoside-diphosphate kinase: ndk.
* D-Ribose 5-phosphate => 5-Phospho-alpha-D-ribose 1-diphosphate. ATP + D-Ribose 5-phosphate <=> AMP + 5-Phospho-alpha-D-ribose 1-diphosphate (R01049, EC 2.7.6.1). Catalysed by ribose-phosphate pyrophosphokinase: prs (TPADAL_0294).
* 1-(5'-Phosphoribosyl)-5-amino-4-imidazolecarboxamide <=> 5-Amino-4-imidazolecarboxyamide. 1-(5'-Phosphoribosyl)-5-amino-4-imidazolecarboxamide + Diphosphate <=> 5-Amino-4-imidazolecarboxyamide + 5-Phospho-alpha-D-ribose 1-diphosphate (R04378, EC 2.4.2.7). Catalysed by adenine phosphoribosyltransferase: apt (TPADAL_1039).
* Adenine <=> Deoxyadenosine. Deoxyadenosine + Orthophosphate <=> Adenine + 2-Deoxy-D-ribose 1-phosphate (R02557, EC 2.4.2.1). Catalysed by purine-nucleoside phosphorylase: deoD.
* dAMP <=> dADP. ATP + dAMP <=> ADP + dADP (R01547, EC 2.7.4.3). Catalysed by adenylate kinase: adk.
* dAMP <=> Deoxyadenosine. dAMP + H2O <=> Deoxyadenosine + Orthophosphate (R02088, EC 3.1.3.5). Catalysed by 5'/3'-nucleotidase: surE; 5'-nucleotidase / UDP-sugar diphosphatase: ushA.
* Deoxyinosine <=> Hypoxanthine. Deoxyinosine + Orthophosphate <=> Hypoxanthine + 2-Deoxy-D-ribose 1-phosphate (R02748, EC 2.4.2.1). Catalysed by purine-nucleoside phosphorylase: deoD.
* AMP <=> Adenine. AMP + Diphosphate <=> Adenine + 5-Phospho-alpha-D-ribose 1-diphosphate (R00190, EC 2.4.2.7). Catalysed by adenine phosphoribosyltransferase: apt.
* Adenosine <=> Adenine. Adenosine + Orthophosphate <=> Adenine + alpha-D-Ribose 1-phosphate (R01561, EC 2.4.2.1). Catalysed by purine-nucleoside phosphorylase: deoD.
* Xanthosine 5'-phosphate => Xanthosine. Xanthosine 5'-phosphate + H2O <=> Xanthosine + Orthophosphate (R02719, EC 3.1.3.5). Catalysed by 5'/3'-nucleotidase: surE; 5'-nucleotidase / UDP-sugar diphosphatase: ushA.
* Xanthosine <=> Xanthine. Xanthosine + Orthophosphate <=> Xanthine + alpha-D-Ribose 1-phosphate (R02297, EC 2.4.2.1). Catalysed by purine-nucleoside phosphorylase: deoD.
* ATP => 3',5'-Cyclic AMP. ATP <=> 3',5'-Cyclic AMP + Diphosphate (R00089, EC 4.6.1.1). Catalysed by adenylate cyclase: TPADAL_0485.
* dGTP => dGMP. dGTP + H2O <=> dGMP + Diphosphate (R01855, EC 3.6.1.-). Catalysed by XTP/dITP diphosphohydrolase: TPADAL_0438.
* dGMP <=> Deoxyguanosine. dGMP + H2O <=> Deoxyguanosine + Orthophosphate (R01968, EC 3.1.3.5). Catalysed by 5'/3'-nucleotidase: surE; 5'-nucleotidase / UDP-sugar diphosphatase: ushA.
* dZDP => dZTP. dZDP + ATP <=> dZTP + ADP (R12853, EC 2.7.4.6). Catalysed by nucleoside-diphosphate kinase: ndk.
* Deoxyguanosine <=> Guanine. Deoxyguanosine + Orthophosphate <=> Guanine + 2-Deoxy-D-ribose 1-phosphate (R01969, EC 2.4.2.1). Catalysed by purine-nucleoside phosphorylase: deoD.
* GTP => 3',5'-Cyclic GMP. GTP <=> 3',5'-Cyclic GMP + Diphosphate (R00434, EC 4.6.1.1). Catalysed by adenylate cyclase: TPADAL_0485.
* IDP <=> ITP. ATP + IDP <=> ADP + ITP (R00722, EC 2.7.4.6). Catalysed by nucleoside-diphosphate kinase: ndk.
* ITP => IMP. ITP + H2O <=> IMP + Diphosphate (R00720, EC 3.6.1.66). Catalysed by XTP/dITP diphosphohydrolase: TPADAL_0438.
* ADP-ribose => D-Ribose 5-phosphate. ADP-ribose + H2O <=> AMP + D-Ribose 5-phosphate (R01054, EC 3.6.1.13, 3.6.1.-). Catalysed by ADP-ribose diphosphatase: nudE (TPADAL_0731).
* alpha-D-Ribose 1-phosphate <=> D-Ribose 5-phosphate (R01057, EC 5.4.2.2). Catalysed by phosphoglucomutase: TPADAL_0642.
* XTP => Xanthosine 5'-phosphate. XTP + H2O <=> Xanthosine 5'-phosphate + Diphosphate (R02720, EC 3.6.1.66). Catalysed by XTP/dITP diphosphohydrolase: TPADAL_0438.
* dIDP <=> dITP. ATP + dIDP <=> ADP + dITP (R03530, EC 2.7.4.6). Catalysed by nucleoside-diphosphate kinase: ndk.
* dITP => 2'-Deoxyinosine 5'-phosphate. dITP + H2O <=> 2'-Deoxyinosine 5'-phosphate + Diphosphate (R03531, EC 3.6.1.66). Catalysed by XTP/dITP diphosphohydrolase: TPADAL_0438.
* 3'-AMP => Adenosine. 3'-AMP + H2O <=> Adenosine + Orthophosphate (R01562, EC 3.1.3.6). Catalysed by 5'/3'-nucleotidase: surE.
* Guanosine 3'-phosphate => Guanosine. Guanosine 3'-phosphate + H2O <=> Guanosine + Orthophosphate (R02148, EC 3.1.3.6). Catalysed by 5'/3'-nucleotidase: surE.

[Modules complete in this genome]
* Deoxyribonucleotide biosynthesis, ADP/GDP/CDP/UDP => dATP/dGTP/dCTP/dUTP (M00053)
* PRPP biosynthesis, ribose-5P => PRPP (M00005)
